A KEGG organism pathway
Organism: Rhizobium sp. C104 (Prokaryotes > Bacteria > Alphaproteobacteria > Rhizobium)
Genes are placed on KEGG's reference pathway by orthology. The organism may not use every step.
Only part of this genome's gene assignments is listed here.

Genes
  MF410_22780: chemotaxis protein CheR [K00575; EC 2.1.1.80]
  motA (MF410_15735): chemotaxis protein MotA [K02556]
  cheD (MF410_15785): chemotaxis protein CheD [K03411; EC 3.5.1.44]

The pathway described above: Bacterial chemotaxis - Rhizobium sp. C104
KEGG pathway rhic02030
Class: Cellular Processes > Cell motility
